# Cardiolipin Biosynthesis CL(i-12:0/i-14:0/a-15:0/18:2(9Z,11Z))[rac] (SMP0501468)

Organism: Mus musculus
Category: Metabolite Pathway / Metabolic

## Description
Cardiolipin (CL) is an important component of the inner mitochondrial membrane where it constitutes about 20% of the total lipid composition. It is essential for the optimal function of numerous enzymes that are involved in mitochondrial energy metabolism (Wikipedia). Cardiolipin biosynthesis occurs mainly in the mitochondria, but there also exists an alternative synthesis route for CDP-diacylglycerol that takes place in the endoplasmic reticulum. This second route may supplement this pathway. All membrane-localized enzymes are coloured dark green in the image. First, dihydroxyacetone phosphate (or glycerone phosphate) from glycolysis is used by the cytosolic enzyme glycerol-3-phosphate dehydrogenase [NAD(+)] to synthesize sn-glycerol 3-phosphate. Second, the mitochondrial outer membrane enzyme glycerol-3-phosphate acyltransferase esterifies an acyl-group to the sn-1 position of sn-glycerol 3-phosphate to form 1-acyl-sn-glycerol 3-phosphate (lysophosphatidic acid or LPA). Third, the enzyme 1-acyl-sn-glycerol-3-phosphate acyltransferase converts LPA into phosphatidic acid (PA or 1,2-diacyl-sn-glycerol 3-phosphate) by esterifying an acyl-group to the sn-2 position of the glycerol backbone. PA is then transferred to the inner mitochondrial membrane to continue cardiolipin synthesis. Fourth, magnesium-dependent phosphatidate cytidylyltransferase catalyzes the conversion of PA into CDP-diacylglycerol. Fifth, CDP-diacylglycerol--glycerol-3-phosphate 3-phosphatidyltransferase synthesizes phosphatidylglycerophosphate (PGP). Sixth, phosphatidylglycerophosphatase and protein-tyrosine phosphatase dephosphorylates PGP to form phosphatidylglycerol (PG). Last, cardiolipin synthase catalyzes the synthesis of cardiolipin by transferring a phosphatidyl group from a second CDP-diacylglycerol to PG. It requires a divalent metal cation cofactor.

## Reactions among these elements
1. Dihydroxyacetone phosphate + NADH => Glycerol 3-phosphate + NAD; catalyst: Glycerol-3-phosphate dehydrogenase [NAD(+)], cytoplasmic (Gpd1)
2. Isododecanoyl-CoA + Glycerol 3-phosphate => Coenzyme A + LysoPA(i-12:0/0:0); catalyst: Glycerol-3-phosphate acyltransferase
3. LysoPA(i-12:0/0:0) + Isotetradecanoyl-CoA => PA(i-12:0/i-14:0) + Coenzyme A; catalyst: 1-Acyl-sn-glycerol-3-phosphate acyltransferase epsilon
4. Cytidine triphosphate + PA(i-12:0/i-14:0) => Pyrophosphate + CDP-DG(i-12:0/i-14:0); catalyst: Phosphatidate cytidylyltransferase 2
5. CDP-DG(i-12:0/i-14:0) + Glycerol 3-phosphate => PGP(i-12:0/i-14:0) + Cytidine monophosphate; catalyst: CDP-diacylglycerol--glycerol-3-phosphate 3-phosphatidyltransferase, mitochondrial

## Proteins
Glycerol-3-phosphate dehydrogenase [NAD(+)], cytoplasmic (Gpd1, P13707); Glycerol-3-phosphate dehydrogenase [NAD(+)], cytoplasmic (Gpd1, Q5DTS5); 1-Acyl-sn-glycerol-3-phosphate acyltransferase epsilon (Agpat5, Q9D1E8); 1-acyl-sn-glycerol-3-phosphate acyltransferase epsilon (Agpat5, Q8CGN6); Phosphatidate cytidylyltransferase 2 (Cds2, Q99L43); Phosphatidate cytidylyltransferase 2 (Cds2, Q6NSU1); CDP-diacylglycerol--glycerol-3-phosphate 3-phosphatidyltransferase, mitochondrial (Pgs1, Q8BHF7); CDP-diacylglycerol--glycerol-3-phosphate 3-phosphatidyltransferase, mitochondrial (Pgs1, Q8R4R7); Phosphatidylglycerophosphatase and protein-tyrosine phosphatase 1 (Ptpmt1, Q66GT5); Phosphatidylglycerophosphatase and protein-tyrosine phosphatase 1 (Ptpmt1, Q9D622); Glycerol-3-phosphate acyltransferase; Cardiolipin synthase

## Genes in the diagram
Gpam, Crls1

## Metabolites
CDP-DG(a-15:0/18:2(9Z,11Z)); CDP-DG(i-12:0/i-14:0); Coenzyme A; Cytidine monophosphate; Cytidine triphosphate; Dihydroxyacetone phosphate; Glycerol 3-phosphate; Hydrogen Ion; Isododecanoyl-CoA; Isotetradecanoyl-CoA; LysoPA(i-12:0/0:0); NAD; NADH; PA(i-12:0/i-14:0); PG(16:0/16:0); PGP(i-12:0/i-14:0); Phosphate; Pyrophosphate; Water

## References
PMID 3027100, PMID 3755721, PMID 3015943, PMID 1721057, PMID 16682971, PMID 16141072